One subsystem of AGORA2 Streptococcus agalactiae CCUG 49087, a genome-scale metabolic model of Streptococcus agalactiae CCUG 49087, version 2.01: 13 reactions and 14 genes.

1. 3,4-Dihydroxy-2-butanone-4-phosphate synthase, EC 4.1.99.12
   D-ribulose 5-phosphate(2-) -> 3,4-dihydroxy-2-butanone 4-phosphate + Formate + H+  (cytosol)
   Genes: 1154818.3.48_6.peg

2. riboflavin synthase, EC 2.5.1.9
   4-(1-D-Ribitylamino)-5-aminouracil + 3,4-dihydroxy-2-butanone 4-phosphate -> 6,7-Dimethyl-8-(1-D-ribityl)lumazine + 2 H2O + phosphate  (cytosol)
   Genes: 1154818.3.49_8.peg

3. riboflavin synthase, EC 2.5.1.9
   2 6,7-Dimethyl-8-(1-D-ribityl)lumazine -> 4-(1-D-Ribitylamino)-5-aminouracil + Riboflavin  (cytosol)
   Genes: 1154818.3.47_10.peg

4. Riboflavin Kinase, EC 2.7.1.26
   ATP + Riboflavin -> ADP + FMN + H+  (cytosol)
   Genes: 1154818.3.1802_19_17.peg

5. FMN Adenylyltransferase, EC 2.7.7.2
   ATP + FMN + H+ -> FAD + Diphosphate  (cytosol)
   Genes: 1154818.3.1802_19_17.peg

6. FMN reductase, EC 1.5.1.29
   FMN + H+ + NADH -> Reduced FMN + NAD+  (cytosol)
   Genes: WP_000673647.1 or QOR44_RS05405 [WP_000766628.1]

7. diaminohydroxyphosphoribosylaminopryrimidine deaminase (25drapp), EC 3.5.4.26
   2,5-Diamino-6-(ribosylamino)-4-(3H)-pyrimidinone 5-phosphate + H2O + H+ -> 5-Amino-6-(5-phosphoribosylamino)uracil + Ammonium  (cytosol)
   Genes: 1154818.3.46_2_5.peg

8. 5-amino-6-(5-phosphoribosylamino)uracil reductase, EC 1.1.1.193
   5-Amino-6-(5-phosphoribosylamino)uracil + H+ + NADPH -> 5-Amino-6-(5-phosphoribitylamino)uracil + NADP+  (cytosol)
   Genes: 1154818.3.46_2_5.peg

9. pyrimidine phosphatase, EC 3.1.3.-
   5-Amino-6-(5-phosphoribitylamino)uracil + H2O -> 4-(1-D-Ribitylamino)-5-aminouracil + phosphate  (cytosol)

10. GTP cyclohydrolase II, EC 3.5.4.25
   GTP + 3 H2O -> 2,5-Diamino-6-hydroxy-4-(5-phosphoribosylamino)-pyrimidine + Formate + 2 H+ + Diphosphate  (cytosol)
   Genes: 1154818.3.48_6.peg

11. diaminohydroxyphosphoribosylaminopyrimidine deaminase, EC 3.5.4.26
   2,5-Diamino-6-hydroxy-4-(5-phosphoribosylamino)-pyrimidine + H2O + H+ -> 5-Amino-6-(5-phosphoribosylamino)uracil + Ammonium  (cytosol)
   Genes: SAG0079_RS120005 and SAG0079_RS120005

12. GTP diphosphokinase, EC 2.7.6.5
   ATP + GTP -> AMP + Guanosine 3-diphosphate 5-triphosphate + H+  (cytosol)
   Genes: SAG0079_RS115110 or (WP_000061344.1 or SAG0079_RS112040 or SAG0079_RS110840 or WP_000449644.1)

13. 5-Nucleotidase (dTMP), EC 3.1.3.35, 3.1.3.5, 3.1.3.89
   H2O + NMN -> phosphate + N-Ribosylnicotinamide  (cytosol)
   Genes: SAG0079_RS110860

Genes: 1154818.3.46_2_5.peg, 1154818.3.48_6.peg, SAG0079_RS120005, 1154818.3.1802_19_17.peg, WP_000673647.1, QOR44_RS05405, SAG0079_RS115110, WP_000061344.1, SAG0079_RS112040, SAG0079_RS110840, WP_000449644.1, SAG0079_RS110860, 1154818.3.49_8.peg, 1154818.3.47_10.peg

Subsystem: Vitamin B2 metabolism